Sulfur Metabolism (Propanesulfonate) (SMP0420280)

Organism: Buchnera aphidicola str. APS (Acyrthosiphon pisum)
Category: Metabolite Pathway / Metabolic
Propagated by homology from SMP0000941

Description
The sulfur metabolism pathway starts in three possible ways. The first is the uptake of sulfate through an active transport reaction via a sulfate transport system containing an ATP-binding protein which hydrolyses ATP. Sulfate is converted by the sulfate adenylyltransferase enzymatic complex to adenosine phosphosulfate through the addition of adenine from a molecule of ATP, along with one phosphate group. Adenosine phosphosulfate is further converted to phoaphoadenosine phosphosulfate through an ATP hydrolysis and dehydrogenation reaction by the adenylyl-sulfate kinase. Phoaphoadenosine phosphosulfate is finally dehydrogenated and converted to sulfite by phosphoadenosine phosphosulfate reductase. This reaction requires magnesium, and adenosine 3',5'-diphosphate is the bi-product. A thioredoxin is also oxidized. Sulfite can also be produced from the dehydrogenation of cyanide along with the conversion of thiosulfate to thiocyanate by the thiosulfate sulfurtransferase enzymatic complex. Sulfite next undergoes a series of reactions that lead to the production of pyruvic acid, which is a precursor for pathways such as gluconeogenesis. The first reaction in this series is the conversion of sulfite to hydrogen sulfide through hygrogenation and the deoxygenation of sulfite to form a water molecule. The reaction is catalyzed by the sulfite reductase [NADPH] flavoprotein alpha and beta components. Siroheme, 4Fe-4S, flavin mononucleotide, and FAD function as cofactors or prosthetic groups. Hydrogen sulfide next undergoes dehydrogenation in a reversible reaction to form L-Cysteine and acetic acid, via the cysteine synthase complex and the coenzyme pyridoxal 5'-phosphate. L-Cysteine is dehydrogenated and converted to 2-aminoacrylic acid (a bronsted acid) and hydrogen sulfide(which may be reused) by a larger enzymatic complex composed of cysteine synthase A/B, protein malY, cystathionine-β-lyase, and tryptophanase, along with the coenzyme pyridoxal 5'-phosphate. 2-aminoacrylic acid isomerizes to 2-iminopropanoate, which along with a water molecule and a hydrogen ion is lastly converted to pyruvic acid and ammonium in a spontaneous fashion. The second possible initial starting point for sulfur metabolism is the import of taurine(an alternate sulfur source) into the cytoplasm via the taurine ABC transporter complex. Taurine, oxoglutaric acid, and oxygen are converted to sulfite by the alpha-ketoglutarate-dependent taurine dioxygenase. Carbon dioxide, succinic acid, and aminoacetaldehyde are bi-products of this reaction. Sulfite next enters pyruvic acid synthesis as already described. The third variant of sulfur metabolism starts with the import of an alkyl sulfate, in this case 1-butanesulfonate, into the cytoplasm via an aliphatic sulfonate ABC transporter complex which hydrolyses ATP. 1-butanesulfonate is dehydrogenated and along with oxygen is converted to sulfite and betaine aldehyde by the FMNH2-dependent alkanesulfonate monooxygenase enzyme. Water and flavin mononucleotide(which is used in a subsequent reaction as a prosthetic group) are also produced. Sulfite is next converted to pyruvic acid by the process already described.